One subsystem of Path2Models BMID000000140660, a genome-scale metabolic model of Arcobacter butzleri (strain RM4018): 6 reactions and 12 genes.
The model assigns no subsystems; reactions are grouped by the KEGG pathway of their KEGG reaction, so a group may be only a fragment of its pathway. Arrows are two-way because the pipeline did not curate directions.

- H(+) + malonyl-CoA(5-) + ADP + phosphate ⇌ acetyl-CoA(4-) + ATP + bicarbonate in the intracellular. Acetyl-CoA:carbon-dioxide ligase (ADP-forming) (EC 6.4.1.2), encoded by accB or ABU_RS00205 or accD or accA.
- ATP + propionate ⇌ propanoyl phosphate + ADP in the intracellular. ATP:propanoate phosphotransferase (EC 2.7.2.1, 2.7.2.15), encoded by ABU_RS02460 or ABU_RS02470 or ABU_RS02480.
- CoA + propanoyl phosphate ⇌ propionyl-CoA(4-) + phosphate in the intracellular. propanoyl-CoA:phosphate propanoyltransferase (EC 2.3.1.8, 2.3.1.n10), encoded by pta.
- H2O + oxaloacetate + propionyl-CoA(4-) ⇌ H(+) + (2R,3S)-2-methylcitrate + CoA in the intracellular. propanoyl-CoA:oxaloacetate C-propanoyltransferase (thioester-hydrolysing, 1-carboxyethyl-forming) (EC 2.3.3.5, 4.1.3.31), encoded by prpC.
- pyruvate + succinate(2-) ⇌ (2S,3R)-3-hydroxybutane-1,2,3-tricarboxylate in the intracellular. (2S,3R)-3-hydroxybutane-1,2,3-tricarboxylate pyruvate-lyase (succinate-forming) (EC 4.1.3.30), encoded by prpB or MetaCyc_GHWO_275_MONOMER.
- (2S,3R)-3-hydroxybutane-1,2,3-tricarboxylate ⇌ (Z)-but-2-ene-1,2,3-tricarboxylate + H2O in the intracellular. (2S,3R)-3-Hydroxybutane-1,2,3-tricarboxylate hydro-lyase (EC 4.2.1.99), encoded by ABU_RS07180.

Subsystem: Propanoate metabolism